Arginine and proline metabolism in Dorea longicatena DSM 13814
Subsystem of Dorea longicatena DSM 13814 (cgj-tang/MAMBO_MCMC_run), a genome-scale metabolic model of Dorea longicatena DSM 13814. It holds 20 reactions and 30 genes.
The model file names no subsystems; reactions are grouped by the subsystem or pathway that their identifiers have in BiGG, VMH, KEGG or MetaCyc, so a group may be only a fragment of its pathway.

1. 5-Aminopentanoate:lipoate oxidoreductase (cyclizing) (5APTLPO), EC 1.4.1.12, 1.21.4.1
   5-Aminopentanoate + Lipoate <=> dihydrolipoate + H+ + D-proline  (cytosol)
   Genes: (0000000.0.peg.1225 and 0000000.0.peg.1227 and 0000000.0.peg.1228 and 0000000.0.peg.1229) or 0000000.0.peg.1280 or 0000000.0.peg.1280

2. proline racemase (PROLR), EC 5.1.1.4
   L-proline <=> D-proline  (cytosol)
   Genes: 0000000.0.peg.1223

3. Aminobutyraldehyde dehydrogenase (ABUTD), EC 1.2.1.19
   4-Aminobutanal + H2O + NAD+ => 4-Aminobutanoate + 2 H+ + NADH  (cytosol)
   Genes: 0000000.0.peg.64

4. acetylornithine transaminase (ACOTA), EC 2.6.1.11
   N(2)-acetyl-L-ornithine + 2-Oxoglutarate <=> 2-acetamido-5-oxopentanoate + L-glutamate(1-)  (cytosol)
   Genes: 411462.6.peg.2729 or 411462.6.peg.408

5. N-acetyl-g-glutamyl-phosphate reductase (AGPR), EC 1.2.1.38
   2-acetamido-5-oxopentanoate + NADP+ + phosphate <=> N-acetyl-L-gamma-glutamyl phosphate(3-) + H+ + NADPH  (cytosol)
   Genes: 411462.6.peg.2733

6. N-acetylglutamate synthase (ACGS), EC 2.3.1.1
   Acetyl-CoA + L-glutamate(1-) => N-acetyl-L-glutamate(2-) + CoA + H+  (cytosol)
   Genes: 411462.6.peg.2731 or 411462.6.peg.2732

7. acetylglutamate kinase (ACGK), EC 2.7.2.8
   N-acetyl-L-glutamate(2-) + ATP => N-acetyl-L-gamma-glutamyl phosphate(3-) + ADP  (cytosol)
   Genes: 411462.6.peg.2730

8. argininosuccinate lyase (ARGSL), EC 4.3.2.1
   N(omega)-(L-Arginino)succinate <=> L-argininium(1+) + Fumarate  (cytosol)
   Genes: 411462.6.peg.1138 or 411462.6.peg.673

9. arginine decarboxylase (ARGDC), EC 4.1.1.19
   L-argininium(1+) + H+ => agmatinium(2+) + CO2  (cytosol)
   Genes: 0000000.0.peg.2597

10. Carbamate kinase (CBMK)
   ATP + CO2 + Ammonium => ADP + Carbamoyl phosphate + 2 H+  (cytosol)
   Genes: 0000000.0.peg.343

11. N-acetylornithine carbamoyltransferase (ACOCT), EC 2.1.3.9
   N(2)-acetyl-L-ornithine + Carbamoyl phosphate => N-Acetyl-L-citrulline + phosphate  (cytosol)
   Genes: 411462.6.peg.2476

12. ornithine carbamoyltransferase (OCBT), EC 2.1.3.3
   Carbamoyl phosphate + Ornithine <=> L-citrulline + H+ + phosphate  (cytosol)
   Genes: 0000000.0.peg.2476

13. carbamoyl-phosphate synthase (glutamine-hydrolysing) (CBPS), EC 6.3.5.5
   2 ATP + L-glutamine + H2O + Bicarbonate => 2 ADP + Carbamoyl phosphate + L-glutamate(1-) + 2 H+ + phosphate  (cytosol)
   Genes: 411462.6.peg.689 and 411462.6.peg.690

14. L-erythro-4-Hydroxyglutamate:2-oxoglutarate aminotransferase (EHGLAT), EC 2.6.1.1
   2-Oxoglutarate + erythro-4-hydroxy-L-glutamate(1-) => 4-hydroxy-2-oxoglutarate(2-) + L-glutamate(1-)  (cytosol)
   Genes: 0000000.0.peg.2197 or 0000000.0.peg.2513 or 0000000.0.peg.2709

15. L-glutamate 5-semialdehyde dehydratase (spontaneous) (G5SADs), EC 2.4.1.38
   L-Glutamate 5-semialdehyde => 1-Pyrroline-5-carboxylate + H2O + H+  (cytosol)

16. L-ProlineNADP+ 5-oxidoreductase (P5CRyr), EC 1.5.1.2
   NADP+ + L-proline <=> 1-Pyrroline-5-carboxylate + 2 H+ + NADPH  (cytosol)
   Genes: 0000000.0.peg.2564 or 0000000.0.peg.332

17. methylthioadenosine nucleosidase (MTAN), EC 3.2.2.16
   5-Methylthioadenosine + H2O => 5-Methylthio-D-ribose + Adenine  (cytosol)
   Genes: 0000000.0.peg.2599 or 0000000.0.peg.344 or 0000000.0.peg.438

18. ornithine cyclodeaminase (ORNCD), EC 4.3.1.12
   Ornithine => Ammonium + L-proline  (cytosol)
   Genes: 0000000.0.peg.2636

19. L-ProlineNAD+ 5-oxidoreductase (PRO1x), EC 1.5.1.2
   NAD+ + L-proline => 1-Pyrroline-5-carboxylate + 2 H+ + NADH  (cytosol)
   Genes: 0000000.0.peg.2564 or 0000000.0.peg.332

20. Ornithine Decarboxylase (ORNDC), EC 4.1.1.17
   H+ + Ornithine => CO2 + Putrescine  (cytosol)
   Genes: 0000000.0.peg.2597

Genes: 0000000.0.peg.1225, 0000000.0.peg.1227, 0000000.0.peg.1228, 0000000.0.peg.1229, 0000000.0.peg.1280, 0000000.0.peg.64, 411462.6.peg.2730, 411462.6.peg.2731, 411462.6.peg.2732, 411462.6.peg.2476, 411462.6.peg.2729, 411462.6.peg.408, 411462.6.peg.2733, 0000000.0.peg.2597, 411462.6.peg.1138, 411462.6.peg.673, 0000000.0.peg.343, 411462.6.peg.689, 411462.6.peg.690, 0000000.0.peg.2197, 0000000.0.peg.2513, 0000000.0.peg.2709, 0000000.0.peg.2599, 0000000.0.peg.344, 0000000.0.peg.438, 0000000.0.peg.2476, 0000000.0.peg.2636, 0000000.0.peg.2564, 0000000.0.peg.332, 0000000.0.peg.1223